One subsystem of AGORA2 Enterococcus faecalis SF21521, a genome-scale metabolic model of Enterococcus faecalis SF21521, version 2.01: 12 reactions and 12 genes.

reaction | equation | compartment | EC | gene rule | PMID
5aizc decarboxylase | 5-amino-1-(5-phospho-D-ribosyl)imidazole-4-carboxylate + proton => 5-amino-1-(5-phospho-D-ribosyl)imidazole + Carbon dioxide | cytosol | 4.1.1.21 | (UMU_RS11220 and (UMU_RS11215 or UMU_RS13330)) or (UMU_RS11215 or UMU_RS13330) or UMU_RS11220 | -
Adenosine Deaminase | Adenosine + Water + proton => Inosine + Ammonium | cytosol | 3.5.4.4 | UMU_RS18520 | -
Purine-Nucleoside Phosphorylase (Inosine) | Inosine + hydrogenphosphate <=> Hypoxanthine + alpha-D-Ribose 1-phosphate | cytosol | 2.4.2.1, 2.4.2.15 | UMU_RS18590 or UMU_RS18585 | -
Purine-Nucleoside Phosphorylase (Deoxyinosine) | Deoxyinosine + hydrogenphosphate <=> 2-Deoxy-D-ribose 1-phosphate + Hypoxanthine | cytosol | 2.4.2.1, 2.4.2.4 | UMU_RS18585 or UMU_RS18590 | -
Purine-Nucleoside Phosphorylase (Deoxyadenosine) | 2-deoxyadenosine + hydrogenphosphate <=> 2-Deoxy-D-ribose 1-phosphate + Adenine | cytosol | 2.4.2.1 | UMU_RS18590 or UMU_RS18585 | -
Purine-Nucleoside Phosphorylase (Deoxyguanosine) | Deoxyguanosine + hydrogenphosphate <=> 2-Deoxy-D-ribose 1-phosphate + Guanine | cytosol | 2.4.2.1, 2.4.2.4 | UMU_RS18585 or UMU_RS18590 | -
Purine-Nucleoside Phosphorylase (Guanosine) | Guanosine + hydrogenphosphate <=> Guanine + alpha-D-Ribose 1-phosphate | cytosol | 2.4.2.1, 2.4.2.15 | UMU_RS18585 or UMU_RS18590 | -
adenosine hydrolase | Adenosine + Water => Adenine + D-ribose | cytosol | 3.2.2.8 | UMU_RS11735 | -
allantoinase | Allantoin + Water => allantoate + proton | cytosol | 3.5.2.5 | UMU_RS16335 | -
5-Nucleotidase (IMP) | Water + IMP => Inosine + hydrogenphosphate | cytosol | 3.1.3.5, 3.1.3.99 | UMU_RS18195 | -
xanthine phosphoribosyltransferase | 5-Phospho-alpha-D-ribose 1-diphosphate + Xanthine => Diphosphate + Xanthosine 5-phosphate | cytosol | 2.4.2.22, 2.4.2.8 | UMU_RS18945 or UMU_RS13345 | -
Xanthine:NAD+ Oxidoreductase | Water + Nicotinamide adenine dinucleotide + Xanthine => proton + Nicotinamide adenine dinucleotide - reduced + Urate | cytosol | 1.17.1.4 | UMU_RS14335 and UMU_RS14335 and unknown gene | -

Genes: UMU_RS11220, UMU_RS11215, UMU_RS13330, UMU_RS18520, UMU_RS11735, UMU_RS16335, UMU_RS18195, UMU_RS18590, UMU_RS18585, UMU_RS18945, UMU_RS13345, UMU_RS14335

Subsystem: Purine catabolism